Transport in an organism or community that the file does not name
Subsystem of Tepidimicrobiaceae_MAG_05__testmultiplegenomes_RAST_fbamodel_SEED_model (TheMEMOLab/SalmonMicrobialGenomeAtlas_SMGA), a genome-scale metabolic model of an organism or community that the file does not name. It holds 112 reactions and 65 genes.
The model file names no subsystems; reactions are grouped by the subsystem or pathway that their identifiers have in BiGG, VMH, KEGG or MetaCyc, so a group may be only a fragment of its pathway.

- H+ [extracellular_0] + Fumarate [extracellular_0] <=> H+ [cytosol_0] + Fumarate [cytosol_0]. Transport of dicarboxylates extracellular (EC 2.A.56.-.-), encoded by Tepidimicrobiaceae_MAG_05__testmultiplegenomes.RAST.CDS.556.
- H2O [cytosol_0] + ATP [cytosol_0] + Phosphate [extracellular_0] => ADP [cytosol_0] + 2 Phosphate [cytosol_0] + H+ [cytosol_0]. phosphate transporting ATPase (EC 3.6.3.27, 3.A.1.7.-, 7.3.2.1), encoded by Tepidimicrobiaceae_MAG_05__testmultiplegenomes.RAST.CDS.817 or Tepidimicrobiaceae_MAG_05__testmultiplegenomes.RAST.CDS.818 or Tepidimicrobiaceae_MAG_05__testmultiplegenomes.RAST.CDS.820 or (Tepidimicrobiaceae_MAG_05__testmultiplegenomes.RAST.CDS.742 or Tepidimicrobiaceae_MAG_05__testmultiplegenomes.RAST.CDS.838 or Tepidimicrobiaceae_MAG_05__testmultiplegenomes.RAST.CDS.741) or Tepidimicrobiaceae_MAG_05__testmultiplegenomes.RAST.CDS.819.
- 2 H+ [cytosol_0] + Nitrate [cytosol_0] + Menaquinol 8 [cytosol_0] => H2O [cytosol_0] + 2 H+ [extracellular_0] + Nitrite [cytosol_0] + Menaquinone 8 [cytosol_0]. Nitrate reductase (Menaquinol-8) (periplasm), encoded by Tepidimicrobiaceae_MAG_05__testmultiplegenomes.RAST.CDS.98.
- D-Glucose [extracellular_0] + Phosphoenolpyruvate [cytosol_0] => Pyruvate [cytosol_0] + D-glucose-6-phosphate [cytosol_0]. D glucose transport via PEP Pyr PTS, encoded by Tepidimicrobiaceae_MAG_05__testmultiplegenomes.RAST.CDS.1821.
- Phosphate [extracellular_0] + 3 Na+ [extracellular_0] => Phosphate [cytosol_0] + 3 Na+ [cytosol_0]. phosphate transport inout via three Na plus symporter (EC 2.A.58.-.-), encoded by Tepidimicrobiaceae_MAG_05__testmultiplegenomes.RAST.CDS.1380.
- O2 [extracellular_0] => O2 [cytosol_0]. O2 transport via diffusion, encoded by unknown gene.
- 3 H+ [extracellular_0] + Nitrate [cytosol_0] + Cytochrome-C-red [cytosol_0] => H2O [cytosol_0] + Nitrite [cytosol_0] + Cytochrome-C-ox [cytosol_0]. Nitrate reductase cytochrome-c type (2 protons translocated), encoded by Tepidimicrobiaceae_MAG_05__testmultiplegenomes.RAST.CDS.98.
- CO2 [extracellular_0] <=> CO2 [cytosol_0]. CO2 transporter via diffusion, encoded by unknown gene.
- Methane [extracellular_0] <=> Methane [cytosol_0]. Methane Transport, encoded by unknown gene.
- 2 H+ [cytosol_0] + Na+ [extracellular_0] <=> 2 H+ [extracellular_0] + Na+ [cytosol_0]. Proton sodium antiport, encoded by (Tepidimicrobiaceae_MAG_05__testmultiplegenomes.RAST.CDS.846 and (Tepidimicrobiaceae_MAG_05__testmultiplegenomes.RAST.CDS.547 or Tepidimicrobiaceae_MAG_05__testmultiplegenomes.RAST.CDS.386)) or Tepidimicrobiaceae_MAG_05__testmultiplegenomes.RAST.CDS.846 or Tepidimicrobiaceae_MAG_05__testmultiplegenomes.RAST.CDS.1154 or (Tepidimicrobiaceae_MAG_05__testmultiplegenomes.RAST.CDS.467 or Tepidimicrobiaceae_MAG_05__testmultiplegenomes.RAST.CDS.1291) or Tepidimicrobiaceae_MAG_05__testmultiplegenomes.RAST.CDS.2147.
- H2 [cytosol_0] <=> H2 [extracellular_0]. hydrogen transport via diffusion (extracellular to periplasm), encoded by unknown gene.
- H2O [extracellular_0] <=> H2O [cytosol_0]. H2Ot5, encoded by unknown gene.
- H+ [cytosol_0] + L-Lactate [cytosol_0] => L-Lactate [extracellular_0] + H+ [extracellular_0]. L-lactate reversible transport via proton symport, encoded by unknown gene.
- Succinate [extracellular_0] + H+ [extracellular_0] <=> Succinate [cytosol_0] + H+ [cytosol_0]. Transport of succinate extracellular (EC 2.A.56.-.-), encoded by Tepidimicrobiaceae_MAG_05__testmultiplegenomes.RAST.CDS.556.
- H2O [cytosol_0] + ATP [cytosol_0] + L-methionine R-oxide [extracellular_0] => ADP [cytosol_0] + Phosphate [cytosol_0] + H+ [cytosol_0] + L-methionine R-oxide [cytosol_0]. L-methionine R-oxide transport via ABC system, encoded by Tepidimicrobiaceae_MAG_05__testmultiplegenomes.RAST.CDS.2029 and Tepidimicrobiaceae_MAG_05__testmultiplegenomes.RAST.CDS.2030.
- H2O [cytosol_0] + ATP [cytosol_0] + Pb [cytosol_0] => ADP [cytosol_0] + Phosphate [cytosol_0] + H+ [cytosol_0] + Pb [extracellular_0]. Lead (Pb+2) ABC transporter, encoded by Tepidimicrobiaceae_MAG_05__testmultiplegenomes.RAST.CDS.596.
- H+ [extracellular_0] + ARSENOBETAINE [extracellular_0] <=> H+ [cytosol_0] + ARSENOBETAINE [cytosol_0]. arsenobetaine transport in via proton symport, encoded by Tepidimicrobiaceae_MAG_05__testmultiplegenomes.RAST.CDS.1730.
- H2O [cytosol_0] + ATP [cytosol_0] + L-alanylglycine [extracellular_0] => ADP [cytosol_0] + Phosphate [cytosol_0] + H+ [cytosol_0] + L-alanylglycine [cytosol_0]. oligopeptide transporting ATPase (EC 3.6.3.23, 3.A.1.5.-), encoded by Tepidimicrobiaceae_MAG_05__testmultiplegenomes.RAST.CDS.1623 or Tepidimicrobiaceae_MAG_05__testmultiplegenomes.RAST.CDS.1339.
- H2O [cytosol_0] + ATP [cytosol_0] + ala-L-Thr-L [extracellular_0] => ADP [cytosol_0] + Phosphate [cytosol_0] + H+ [cytosol_0] + ala-L-Thr-L [cytosol_0]. Dipeptide transport via ABC system (ala-thr) (EC 3.A.1.5.-), encoded by Tepidimicrobiaceae_MAG_05__testmultiplegenomes.RAST.CDS.1623 or Tepidimicrobiaceae_MAG_05__testmultiplegenomes.RAST.CDS.1339.
- H2O [cytosol_0] + ATP [cytosol_0] + ala-L-glu-L [extracellular_0] => ADP [cytosol_0] + Phosphate [cytosol_0] + H+ [cytosol_0] + ala-L-glu-L [cytosol_0]. Dipeptide transport via ABC system (ala-glu) (EC 3.A.1.5.-), encoded by Tepidimicrobiaceae_MAG_05__testmultiplegenomes.RAST.CDS.1623 or Tepidimicrobiaceae_MAG_05__testmultiplegenomes.RAST.CDS.1339.
- H2O [cytosol_0] + ATP [cytosol_0] + Cd2+ [cytosol_0] => ADP [cytosol_0] + Phosphate [cytosol_0] + H+ [cytosol_0] + Cd2+ [extracellular_0]. Cadmium translocating P type ATPase (EC 3.6.3.3, 3.6.3.46, 3.A.3.-.-), encoded by Tepidimicrobiaceae_MAG_05__testmultiplegenomes.RAST.CDS.596.
- H2O [cytosol_0] + ATP [cytosol_0] + Cbl [extracellular_0] => ADP [cytosol_0] + Phosphate [cytosol_0] + H+ [cytosol_0] + Cbl [cytosol_0]. Cob(1)alamin transport via ABC system (periplasm) (EC 3.6.3.33), encoded by Tepidimicrobiaceae_MAG_05__testmultiplegenomes.RAST.CDS.470 or Tepidimicrobiaceae_MAG_05__testmultiplegenomes.RAST.CDS.469.
- H2O [cytosol_0] + ATP [cytosol_0] + L-Leucine [extracellular_0] => ADP [cytosol_0] + Phosphate [cytosol_0] + H+ [cytosol_0] + L-Leucine [cytosol_0]. nonpolar amino acid transporting ATPase (EC 3.6.3.22), encoded by Tepidimicrobiaceae_MAG_05__testmultiplegenomes.RAST.CDS.1335.
- L-Leucine [extracellular_0] + H+ [extracellular_0] <=> L-Leucine [cytosol_0] + H+ [cytosol_0]. Branched chain amino acid:H+ symporter (Leucine), encoded by unknown gene.
- H+ [extracellular_0] + chromate [cytosol_0] <=> H+ [cytosol_0] + chromate [extracellular_0]. chromate transport out via proton antiport (EC 2.A.51.-.-), encoded by Tepidimicrobiaceae_MAG_05__testmultiplegenomes.RAST.CDS.1778 or Tepidimicrobiaceae_MAG_05__testmultiplegenomes.RAST.CDS.1779.
- H2O [cytosol_0] + ATP [cytosol_0] + Cys-Gly [extracellular_0] => ADP [cytosol_0] + Phosphate [cytosol_0] + H+ [cytosol_0] + Cys-Gly [cytosol_0]. oligopeptide transporting ATPase (EC 3.6.3.23, 3.A.1.5.-), encoded by Tepidimicrobiaceae_MAG_05__testmultiplegenomes.RAST.CDS.1623 or Tepidimicrobiaceae_MAG_05__testmultiplegenomes.RAST.CDS.1339.
- L-Arginine [extracellular_0] + Ornithine [cytosol_0] <=> L-Arginine [cytosol_0] + Ornithine [extracellular_0]. arginine/ornithine antiporter (periplasm), encoded by Tepidimicrobiaceae_MAG_05__testmultiplegenomes.RAST.CDS.2153 or Tepidimicrobiaceae_MAG_05__testmultiplegenomes.RAST.CDS.728.
- L-Arginine [extracellular_0] + H+ [extracellular_0] <=> H+ [cytosol_0] + L-Arginine [cytosol_0]. ARGt2, encoded by unknown gene.
- H2O [cytosol_0] + ATP [cytosol_0] + Ni2+ [extracellular_0] => ADP [cytosol_0] + Phosphate [cytosol_0] + H+ [cytosol_0] + Ni2+ [cytosol_0]. nickel transport via ABC system (EC 3.6.3.24, 7.2.2.i), encoded by Tepidimicrobiaceae_MAG_05__testmultiplegenomes.RAST.CDS.211.
- H+ [extracellular_0] + K+ [extracellular_0] <=> H+ [cytosol_0] + K+ [cytosol_0]. potassium irreversible transport via proton symporter (EC 2.A.37.-.-), encoded by Tepidimicrobiaceae_MAG_05__testmultiplegenomes.RAST.CDS.737 or Tepidimicrobiaceae_MAG_05__testmultiplegenomes.RAST.CDS.736.
- H2O [cytosol_0] + ATP [cytosol_0] + Gly-Met [extracellular_0] => ADP [cytosol_0] + Phosphate [cytosol_0] + H+ [cytosol_0] + Gly-Met [cytosol_0]. oligopeptide transporting ATPase (EC 3.6.3.23, 3.A.1.5.-), encoded by Tepidimicrobiaceae_MAG_05__testmultiplegenomes.RAST.CDS.1623 or Tepidimicrobiaceae_MAG_05__testmultiplegenomes.RAST.CDS.1339.
- H2O [cytosol_0] + ATP [cytosol_0] + L-Methionine [extracellular_0] => ADP [cytosol_0] + Phosphate [cytosol_0] + L-Methionine [cytosol_0] + H+ [cytosol_0]. nonpolar amino acid transporting ATPase (EC 3.6.3.22), encoded by (Tepidimicrobiaceae_MAG_05__testmultiplegenomes.RAST.CDS.2029 and Tepidimicrobiaceae_MAG_05__testmultiplegenomes.RAST.CDS.2030) or Tepidimicrobiaceae_MAG_05__testmultiplegenomes.RAST.CDS.2031.
- L-Methionine [extracellular_0] + H+ [extracellular_0] <=> H+ [cytosol_0] + L-Methionine [cytosol_0]. L-methionine reversible transport via proton symport, encoded by unknown gene.
- H2O [cytosol_0] + ATP [cytosol_0] + Zn2+ [extracellular_0] => ADP [cytosol_0] + Phosphate [cytosol_0] + Zn2+ [cytosol_0] + H+ [cytosol_0]. zinc transport via ABC system (EC 3.A.1.15.-, 7.2.2.s), encoded by Tepidimicrobiaceae_MAG_05__testmultiplegenomes.RAST.CDS.85 or (Tepidimicrobiaceae_MAG_05__testmultiplegenomes.RAST.CDS.84 and Tepidimicrobiaceae_MAG_05__testmultiplegenomes.RAST.CDS.83).
- H2O [cytosol_0] + ATP [cytosol_0] + ala-L-asp-L [extracellular_0] => ADP [cytosol_0] + Phosphate [cytosol_0] + H+ [cytosol_0] + ala-L-asp-L [cytosol_0]. oligopeptide transporting ATPase (EC 3.6.3.23, 3.A.1.5.-), encoded by Tepidimicrobiaceae_MAG_05__testmultiplegenomes.RAST.CDS.1623 or Tepidimicrobiaceae_MAG_05__testmultiplegenomes.RAST.CDS.1339.
- H2O [cytosol_0] + ATP [cytosol_0] + Gly-Phe [extracellular_0] => ADP [cytosol_0] + Phosphate [cytosol_0] + H+ [cytosol_0] + Gly-Phe [cytosol_0]. Gly-Phe ABC transporters (EC 3.A.1.5.-), encoded by Tepidimicrobiaceae_MAG_05__testmultiplegenomes.RAST.CDS.1623 or Tepidimicrobiaceae_MAG_05__testmultiplegenomes.RAST.CDS.1339.
- H2O [cytosol_0] + ATP [cytosol_0] + D-Methionine [extracellular_0] => ADP [cytosol_0] + Phosphate [cytosol_0] + H+ [cytosol_0] + D-Methionine [cytosol_0]. D methionine transport via ABC system (EC 7.4.2.j), encoded by Tepidimicrobiaceae_MAG_05__testmultiplegenomes.RAST.CDS.2030 and Tepidimicrobiaceae_MAG_05__testmultiplegenomes.RAST.CDS.2029.
- L-Aspartate [extracellular_0] + H+ [extracellular_0] <=> L-Aspartate [cytosol_0] + H+ [cytosol_0]. Aspartate-H+ symport, encoded by Tepidimicrobiaceae_MAG_05__testmultiplegenomes.RAST.CDS.574.
- H2O [cytosol_0] + ATP [cytosol_0] + Gly-Cys [extracellular_0] => ADP [cytosol_0] + Phosphate [cytosol_0] + H+ [cytosol_0] + Gly-Cys [cytosol_0]. Gly-Cys ABC transporters (EC 3.A.1.5.-), encoded by (Tepidimicrobiaceae_MAG_05__testmultiplegenomes.RAST.CDS.26 or Tepidimicrobiaceae_MAG_05__testmultiplegenomes.RAST.CDS.770 or Tepidimicrobiaceae_MAG_05__testmultiplegenomes.RAST.CDS.660 or Tepidimicrobiaceae_MAG_05__testmultiplegenomes.RAST.CDS.213) or Tepidimicrobiaceae_MAG_05__testmultiplegenomes.RAST.CDS.1623 or Tepidimicrobiaceae_MAG_05__testmultiplegenomes.RAST.CDS.1339 or (Tepidimicrobiaceae_MAG_05__testmultiplegenomes.RAST.CDS.214 or Tepidimicrobiaceae_MAG_05__testmultiplegenomes.RAST.CDS.25 or Tepidimicrobiaceae_MAG_05__testmultiplegenomes.RAST.CDS.1815 or Tepidimicrobiaceae_MAG_05__testmultiplegenomes.RAST.CDS.661).
- H2O [cytosol_0] + ATP [cytosol_0] + Putrescine [extracellular_0] => ADP [cytosol_0] + Phosphate [cytosol_0] + H+ [cytosol_0] + Putrescine [cytosol_0]. putrescine transport via ABC system (EC 3.6.3.31), encoded by Tepidimicrobiaceae_MAG_05__testmultiplegenomes.RAST.CDS.90 or Tepidimicrobiaceae_MAG_05__testmultiplegenomes.RAST.CDS.91 or Tepidimicrobiaceae_MAG_05__testmultiplegenomes.RAST.CDS.88 or Tepidimicrobiaceae_MAG_05__testmultiplegenomes.RAST.CDS.89.
- H+ [extracellular_0] + Putrescine [extracellular_0] <=> Putrescine [cytosol_0] + H+ [cytosol_0]. Transport of putrescine extracellular, encoded by unknown gene.
- H+ [extracellular_0] + XAN [extracellular_0] <=> H+ [cytosol_0] + XAN [cytosol_0]. Xanthine ion-coupled transport (EC 2.A.40.-.-), encoded by Tepidimicrobiaceae_MAG_05__testmultiplegenomes.RAST.CDS.1673.
- H2O [cytosol_0] + ATP [cytosol_0] + Gly-Gln [extracellular_0] => ADP [cytosol_0] + Phosphate [cytosol_0] + H+ [cytosol_0] + Gly-Gln [cytosol_0]. oligopeptide transporting ATPase (EC 3.6.3.23, 3.A.1.5.-), encoded by Tepidimicrobiaceae_MAG_05__testmultiplegenomes.RAST.CDS.1623 or Tepidimicrobiaceae_MAG_05__testmultiplegenomes.RAST.CDS.1339.
- H+ [extracellular_0] + Riboflavin [extracellular_0] <=> H+ [cytosol_0] + Riboflavin [cytosol_0]. riboflavin transport in via proton symport, encoded by Tepidimicrobiaceae_MAG_05__testmultiplegenomes.RAST.CDS.913.
- H2O [cytosol_0] + ATP [cytosol_0] + Mg [extracellular_0] => ADP [cytosol_0] + Phosphate [cytosol_0] + H+ [cytosol_0] + Mg [cytosol_0]. Mg2 plus importing ATPase (EC 3.6.3.2, 7.2.2.m), encoded by unknown gene.
- Fe2+ [cytosol_0] <=> Fe2+ [extracellular_0]. iron (II) transport via diffusion (extracellular to periplasm), encoded by Tepidimicrobiaceae_MAG_05__testmultiplegenomes.RAST.CDS.598.
- H2O [cytosol_0] + ATP [cytosol_0] + Gly-Tyr [extracellular_0] => ADP [cytosol_0] + Phosphate [cytosol_0] + H+ [cytosol_0] + Gly-Tyr [cytosol_0]. Gly-Try ABC transporters (EC 3.A.1.5.-), encoded by Tepidimicrobiaceae_MAG_05__testmultiplegenomes.RAST.CDS.1623 or Tepidimicrobiaceae_MAG_05__testmultiplegenomes.RAST.CDS.1339.
- H2O [cytosol_0] + ATP [cytosol_0] + fe3 [extracellular_0] => ADP [cytosol_0] + Phosphate [cytosol_0] + H+ [cytosol_0] + fe3 [cytosol_0]. ATP phosphohydrolase ferric ion transporting (EC 3.6.3.30, 7.2.2.e), encoded by unknown gene.
- H+ [extracellular_0] + BET [extracellular_0] <=> H+ [cytosol_0] + BET [cytosol_0]. Glycine betaine transport via proton symport reversible (EC 2.A.1.6.-), encoded by Tepidimicrobiaceae_MAG_05__testmultiplegenomes.RAST.CDS.1730.
- H2O [cytosol_0] + ATP [cytosol_0] + L-Methionine S-oxide [extracellular_0] => ADP [cytosol_0] + Phosphate [cytosol_0] + H+ [cytosol_0] + L-Methionine S-oxide [cytosol_0]. L-methionine S-oxide transport via ABC system, encoded by Tepidimicrobiaceae_MAG_05__testmultiplegenomes.RAST.CDS.2029 and Tepidimicrobiaceae_MAG_05__testmultiplegenomes.RAST.CDS.2030.
- H2O [cytosol_0] + ATP [cytosol_0] + Hg2+ [cytosol_0] => ADP [cytosol_0] + Phosphate [cytosol_0] + H+ [cytosol_0] + Hg2+ [extracellular_0]. Mercury (Hg+2) ABC transporter (periplasm), encoded by Tepidimicrobiaceae_MAG_05__testmultiplegenomes.RAST.CDS.596.
- H2O [cytosol_0] + ATP [cytosol_0] + Ala-Leu [extracellular_0] => ADP [cytosol_0] + Phosphate [cytosol_0] + H+ [cytosol_0] + Ala-Leu [cytosol_0]. oligopeptide transporting ATPase (EC 3.6.3.23, 3.A.1.5.-), encoded by Tepidimicrobiaceae_MAG_05__testmultiplegenomes.RAST.CDS.1623 or Tepidimicrobiaceae_MAG_05__testmultiplegenomes.RAST.CDS.1339.
- H+ [extracellular_0] + D-Malate [extracellular_0] <=> H+ [cytosol_0] + D-Malate [cytosol_0]. D-malate transport in via proton symport, encoded by Tepidimicrobiaceae_MAG_05__testmultiplegenomes.RAST.CDS.556.
- H2O [cytosol_0] + ATP [cytosol_0] + gly-asp-L [extracellular_0] => ADP [cytosol_0] + Phosphate [cytosol_0] + H+ [cytosol_0] + gly-asp-L [cytosol_0]. oligopeptide transporting ATPase (EC 3.6.3.23), encoded by Tepidimicrobiaceae_MAG_05__testmultiplegenomes.RAST.CDS.1623 or Tepidimicrobiaceae_MAG_05__testmultiplegenomes.RAST.CDS.1339.
- H2O [cytosol_0] + ATP [cytosol_0] + gly-pro-L [extracellular_0] => ADP [cytosol_0] + Phosphate [cytosol_0] + H+ [cytosol_0] + gly-pro-L [cytosol_0]. Dipeptide transport via ABC system (gly-pro-L) (EC 3.A.1.5.-), encoded by Tepidimicrobiaceae_MAG_05__testmultiplegenomes.RAST.CDS.1623 or Tepidimicrobiaceae_MAG_05__testmultiplegenomes.RAST.CDS.1339.
- H2O [cytosol_0] + ATP [cytosol_0] + Gly-Leu [extracellular_0] => ADP [cytosol_0] + Phosphate [cytosol_0] + H+ [cytosol_0] + Gly-Leu [cytosol_0]. Gly-Leu ABC transporters (EC 3.A.1.5.-), encoded by Tepidimicrobiaceae_MAG_05__testmultiplegenomes.RAST.CDS.1623 or Tepidimicrobiaceae_MAG_05__testmultiplegenomes.RAST.CDS.1339.
- H2O [cytosol_0] + ATP [cytosol_0] + L-Isoleucine [extracellular_0] => ADP [cytosol_0] + Phosphate [cytosol_0] + H+ [cytosol_0] + L-Isoleucine [cytosol_0]. nonpolar amino acid transporting ATPase (EC 3.6.3.22), encoded by Tepidimicrobiaceae_MAG_05__testmultiplegenomes.RAST.CDS.1335.
- L-Isoleucine [extracellular_0] + H+ [extracellular_0] <=> H+ [cytosol_0] + L-Isoleucine [cytosol_0]. Branched chain amino acid:H+ symporter (Isoleucine), encoded by unknown gene.
- H2O [cytosol_0] + ATP [cytosol_0] + BIOT [extracellular_0] => ADP [cytosol_0] + Phosphate [cytosol_0] + H+ [cytosol_0] + BIOT [cytosol_0]. Biotin ABC transporter, encoded by Tepidimicrobiaceae_MAG_05__testmultiplegenomes.RAST.CDS.840.
- BIOT [extracellular_0] + H+ [extracellular_0] <=> H+ [cytosol_0] + BIOT [cytosol_0]. Biotin uptake, encoded by unknown gene.
- H2O [cytosol_0] + ATP [cytosol_0] + Mn2+ [extracellular_0] => ADP [cytosol_0] + Phosphate [cytosol_0] + Mn2+ [cytosol_0] + H+ [cytosol_0]. ABC type manganese permease complex (EC 3.6.3.35, 3.A.1.15.-, 7.2.2.c), encoded by Tepidimicrobiaceae_MAG_05__testmultiplegenomes.RAST.CDS.165 and Tepidimicrobiaceae_MAG_05__testmultiplegenomes.RAST.CDS.167 and Tepidimicrobiaceae_MAG_05__testmultiplegenomes.RAST.CDS.166 and Tepidimicrobiaceae_MAG_05__testmultiplegenomes.RAST.CDS.168.
- H2O [cytosol_0] + ATP [cytosol_0] + Vitamin B12 [extracellular_0] => ADP [cytosol_0] + Phosphate [cytosol_0] + H+ [cytosol_0] + Vitamin B12 [cytosol_0]. Vitamin ABC transport, encoded by Tepidimicrobiaceae_MAG_05__testmultiplegenomes.RAST.CDS.470 or Tepidimicrobiaceae_MAG_05__testmultiplegenomes.RAST.CDS.469.
- H2O [cytosol_0] + ATP [cytosol_0] + gly-glu-L [extracellular_0] => ADP [cytosol_0] + Phosphate [cytosol_0] + H+ [cytosol_0] + gly-glu-L [cytosol_0]. Dipeptide transport via ABC system (gly-glu), encoded by Tepidimicrobiaceae_MAG_05__testmultiplegenomes.RAST.CDS.1623 or Tepidimicrobiaceae_MAG_05__testmultiplegenomes.RAST.CDS.1339.
- H2O [cytosol_0] + ATP [cytosol_0] + Ala-Gln [extracellular_0] => ADP [cytosol_0] + Phosphate [cytosol_0] + H+ [cytosol_0] + Ala-Gln [cytosol_0]. oligopeptide transporting ATPase (EC 3.6.3.23, 3.A.1.5.-), encoded by Tepidimicrobiaceae_MAG_05__testmultiplegenomes.RAST.CDS.1623 or Tepidimicrobiaceae_MAG_05__testmultiplegenomes.RAST.CDS.1339.
- H+ [extracellular_0] + Uracil [extracellular_0] <=> H+ [cytosol_0] + Uracil [cytosol_0]. Uracil permease (EC 2.A.40.-.-), encoded by Tepidimicrobiaceae_MAG_05__testmultiplegenomes.RAST.CDS.1878.
- H2O [cytosol_0] + ATP [cytosol_0] + met-L-ala-L [extracellular_0] => ADP [cytosol_0] + Phosphate [cytosol_0] + H+ [cytosol_0] + met-L-ala-L [cytosol_0]. Dipeptide transport via ABC system (met-ala) (EC 3.A.1.5.-), encoded by Tepidimicrobiaceae_MAG_05__testmultiplegenomes.RAST.CDS.1623 or Tepidimicrobiaceae_MAG_05__testmultiplegenomes.RAST.CDS.1339.
- H2O [cytosol_0] + ATP [cytosol_0] + L-Valine [extracellular_0] => ADP [cytosol_0] + Phosphate [cytosol_0] + H+ [cytosol_0] + L-Valine [cytosol_0]. nonpolar amino acid transporting ATPase (EC 3.6.3.22), encoded by Tepidimicrobiaceae_MAG_05__testmultiplegenomes.RAST.CDS.1335.
- H+ [extracellular_0] + L-Valine [extracellular_0] <=> L-Valine [cytosol_0] + H+ [cytosol_0]. L-valine transport in via proton symport, encoded by unknown gene.
- H2O [cytosol_0] + ATP [cytosol_0] + gly-asn-L [extracellular_0] => ADP [cytosol_0] + Phosphate [cytosol_0] + H+ [cytosol_0] + gly-asn-L [cytosol_0]. Dipeptide transport via ABC system (gly-asn) (EC 3.A.1.5.-), encoded by Tepidimicrobiaceae_MAG_05__testmultiplegenomes.RAST.CDS.1623 or Tepidimicrobiaceae_MAG_05__testmultiplegenomes.RAST.CDS.1339.
- Methanol [extracellular_0] <=> Methanol [cytosol_0]. Methanol diffusion, encoded by unknown gene.
- K+ [cytosol_0] => K+ [extracellular_0]. Potassium uptake (EC 1.A.1.-.-), encoded by Tepidimicrobiaceae_MAG_05__testmultiplegenomes.RAST.CDS.1720.
- H2O [cytosol_0] + ATP [cytosol_0] + Ala-His [extracellular_0] => ADP [cytosol_0] + Phosphate [cytosol_0] + H+ [cytosol_0] + Ala-His [cytosol_0]. oligopeptide transporting ATPase (EC 3.6.3.23, 3.A.1.5.-), encoded by Tepidimicrobiaceae_MAG_05__testmultiplegenomes.RAST.CDS.1623 or Tepidimicrobiaceae_MAG_05__testmultiplegenomes.RAST.CDS.1339.
- L-Lysine [cytosol_0] + H+ [extracellular_0] <=> L-Lysine [extracellular_0] + H+ [cytosol_0]. L lysine transport out via proton antiport reversible, encoded by Tepidimicrobiaceae_MAG_05__testmultiplegenomes.RAST.CDS.2024.
- H2O [cytosol_0] + ATP [cytosol_0] + Calomide [extracellular_0] => ADP [cytosol_0] + Phosphate [cytosol_0] + H+ [cytosol_0] + Calomide [cytosol_0]. Adenosylcobalamin transport via ABC system (periplasm) (EC 3.6.3.33), encoded by Tepidimicrobiaceae_MAG_05__testmultiplegenomes.RAST.CDS.469 or Tepidimicrobiaceae_MAG_05__testmultiplegenomes.RAST.CDS.470.
- H2O [cytosol_0] + ATP [cytosol_0] + Ala-Ala [extracellular_0] => ADP [cytosol_0] + Phosphate [cytosol_0] + H+ [cytosol_0] + Ala-Ala [cytosol_0]. D-alanyl-D-alanine (DalaDala) transport via ABC system (periplasm) (EC 3.6.3.23), encoded by Tepidimicrobiaceae_MAG_05__testmultiplegenomes.RAST.CDS.1339.
- Heme [extracellular_0] + H2O [cytosol_0] + ATP [cytosol_0] <=> H+ [cytosol_0] + ADP [cytosol_0] + Phosphate [cytosol_0] + Heme [cytosol_0]. Heme transport via ABC system, encoded by unknown gene.
- H+ [extracellular_0] + L-Alanine [extracellular_0] <=> L-Alanine [cytosol_0] + H+ [cytosol_0]. L-alanine transport in via proton symport, encoded by unknown gene.
- PAN [extracellular_0] + H+ [extracellular_0] <=> H+ [cytosol_0] + PAN [cytosol_0]. Pantothenate reversible transport via proton symport, encoded by unknown gene.
- H+ [extracellular_0] + L-Serine [extracellular_0] <=> H+ [cytosol_0] + L-Serine [cytosol_0]. SERt2 (EC 2.A.42.-.-), encoded by unknown gene.
- L-Threonine [extracellular_0] + H+ [extracellular_0] <=> L-Threonine [cytosol_0] + H+ [cytosol_0]. THRt2, encoded by unknown gene.
- H+ [extracellular_0] + L-Tyrosine [extracellular_0] <=> L-Tyrosine [cytosol_0] + H+ [cytosol_0]. TYRt6 (EC 2.A.3.1.-), encoded by unknown gene.
- H+ [extracellular_0] + L-Tryptophan [extracellular_0] <=> L-Tryptophan [cytosol_0] + H+ [cytosol_0]. L-tryptophan transport in via proton symport (EC 2.A.3.1.-), encoded by unknown gene.
- Niacin [extracellular_0] <=> Niacin [cytosol_0]. Nicotinate transport Plasma membrane, encoded by unknown gene.
- L-Histidine [extracellular_0] + H+ [extracellular_0] <=> H+ [cytosol_0] + L-Histidine [cytosol_0]. HISt2, encoded by unknown gene.
- L-Glutamine [extracellular_0] + H+ [extracellular_0] <=> L-Glutamine [cytosol_0] + H+ [cytosol_0]. L-glutamine reversible transport via proton symport, encoded by unknown gene.
- H+ [extracellular_0] + L-Cysteine [extracellular_0] <=> H+ [cytosol_0] + L-Cysteine [cytosol_0]. L-cysteine reversible transport via proton symport, encoded by unknown gene.
- S-Adenosyl-L-methionine [extracellular_0] + H+ [extracellular_0] <=> S-Adenosyl-L-methionine [cytosol_0] + H+ [cytosol_0]. S adenosylmethionine permease SAM3, encoded by unknown gene.
- L-Proline [extracellular_0] + H+ [extracellular_0] <=> H+ [cytosol_0] + L-Proline [cytosol_0]. L-proline transport in via proton symport, encoded by unknown gene.
- H+ [extracellular_0] + L-Asparagine [extracellular_0] <=> L-Asparagine [cytosol_0] + H+ [cytosol_0]. L-asparagine transport in via proton symport, encoded by unknown gene.
- Pyridoxal [extracellular_0] <=> Pyridoxal [cytosol_0]. Pyridoxal transport, encoded by unknown gene.
- H+ [extracellular_0] + Folate [extracellular_0] <=> Folate [cytosol_0] + H+ [cytosol_0]. folate transport via proton simport, encoded by unknown gene.
- L-Phenylalanine [extracellular_0] + H+ [extracellular_0] <=> H+ [cytosol_0] + L-Phenylalanine [cytosol_0]. PHEt6 (EC 2.A.3.1.-), encoded by unknown gene.
- H+ [extracellular_0] + Thiamin [extracellular_0] <=> H+ [cytosol_0] + Thiamin [cytosol_0]. Thiamine transporter, encoded by unknown gene.
- H2O [cytosol_0] + meso-2,6-Diaminopimelate [extracellular_0] + ATP [cytosol_0] => ADP [cytosol_0] + H+ [cytosol_0] + meso-2,6-Diaminopimelate [cytosol_0] + Phosphate [cytosol_0]. M-diaminopimelic acid ABC transport (periplasm) (EC 7.4.2.-), encoded by unknown gene.
- H2O [cytosol_0] + D-Arabinose [extracellular_0] + ATP [cytosol_0] => Phosphate [cytosol_0] + D-Arabinose [cytosol_0] + H+ [cytosol_0] + ADP [cytosol_0]. L-arabinose transport via ABC system, encoded by unknown gene.
- 2 Cl- [extracellular_0] + H+ [cytosol_0] => H+ [extracellular_0] + 2 Cl- [cytosol_0]. Chlorideproton antiport, encoded by unknown gene.
- H+ [extracellular_0] + Sulfate [extracellular_0] => Sulfate [cytosol_0] + H+ [cytosol_0]. sulfate transport in via proton symport (EC 2.A.53.-.-), encoded by unknown gene.
- H+ [cytosol_0] + Ca2+ [extracellular_0] => Ca2+ [cytosol_0] + H+ [extracellular_0]. calcium transport in/out via proton antiporter (EC 2.A.19.-.-), encoded by unknown gene.
- 1,2-Diacyl-sn-glycerol dioctadecanoyl [extracellular_0] => 1,2-Diacyl-sn-glycerol dioctadecanoyl [cytosol_0]. 1,2 diacylglycerol transport via flipping (periplasm to cytoplasm, n-C18:0), encoded by unknown gene.
- GTP [extracellular_0] => GTP [cytosol_0]. GTP transport via diffusion (extracellular to periplasm), encoded by unknown gene.
- H+ [cytosol_0] + Co2+ [extracellular_0] => Co2+ [cytosol_0] + H+ [extracellular_0]. cobalt (Co+2) transport out via proton antiport (periplasm), encoded by unknown gene.
- PPi [cytosol_0] + H+ [cytosol_0] => H+ [extracellular_0] + PPi [extracellular_0]. phosphate ABC transporter permease protein, encoded by unknown gene.
- TTP [extracellular_0] => TTP [cytosol_0]. dTTP reversible uniport, encoded by unknown gene.
- NADP [extracellular_0] => NADP [cytosol_0]. NADP transporter, encoded by unknown gene.
- H2O [cytosol_0] + ATP [cytosol_0] + Cu2+ [cytosol_0] => ADP [cytosol_0] + Phosphate [cytosol_0] + Cu2+ [extracellular_0] + H+ [cytosol_0]. Copper transporting ATPase (EC 3.6.3.-, 3.6.3.4, 3.A.3.-.-), encoded by Tepidimicrobiaceae_MAG_05__testmultiplegenomes.RAST.CDS.596 or Tepidimicrobiaceae_MAG_05__testmultiplegenomes.RAST.CDS.2007.
- H2O [cytosol_0] + ATP [cytosol_0] + Cu2+ [extracellular_0] => ADP [cytosol_0] + Phosphate [cytosol_0] + Cu2+ [cytosol_0] + H+ [cytosol_0]. Copper transport via ABC system, encoded by Tepidimicrobiaceae_MAG_05__testmultiplegenomes.RAST.CDS.2007 or Tepidimicrobiaceae_MAG_05__testmultiplegenomes.RAST.CDS.596.
- L-Glutamate [extracellular_0] + Na+ [extracellular_0] <=> L-Glutamate [cytosol_0] + Na+ [cytosol_0]. Na plus glutamate symport, encoded by Tepidimicrobiaceae_MAG_05__testmultiplegenomes.RAST.CDS.1220 or Tepidimicrobiaceae_MAG_05__testmultiplegenomes.RAST.CDS.574.
- L-Glutamate [cytosol_0] + H+ [cytosol_0] => L-Glutamate [extracellular_0] + H+ [extracellular_0]. GLUt2, encoded by Tepidimicrobiaceae_MAG_05__testmultiplegenomes.RAST.CDS.574.
- H2O [cytosol_0] + ATP [cytosol_0] + Spermidine [extracellular_0] => ADP [cytosol_0] + Phosphate [cytosol_0] + H+ [cytosol_0] + Spermidine [cytosol_0]. spermidine transport via ABC system (EC 3.6.3.31), encoded by Tepidimicrobiaceae_MAG_05__testmultiplegenomes.RAST.CDS.90 or Tepidimicrobiaceae_MAG_05__testmultiplegenomes.RAST.CDS.91 or Tepidimicrobiaceae_MAG_05__testmultiplegenomes.RAST.CDS.88 or Tepidimicrobiaceae_MAG_05__testmultiplegenomes.RAST.CDS.89.
- H+ [extracellular_0] + Spermidine [cytosol_0] <=> H+ [cytosol_0] + Spermidine [extracellular_0]. spermidine transport in via proton antiport, encoded by unknown gene.
- Glycine [extracellular_0] + Na+ [extracellular_0] <=> Glycine [cytosol_0] + Na+ [cytosol_0]. glycine transport in via sodium symport (periplasm), encoded by Tepidimicrobiaceae_MAG_05__testmultiplegenomes.RAST.CDS.693.
- H+ [cytosol_0] + Glycine [cytosol_0] => Glycine [extracellular_0] + H+ [extracellular_0]. glycine transport in/out via proton symport (EC 2.A.3.1.-), encoded by unknown gene.